beta-Alanine metabolism - Salmonella enterica subsp. enterica serovar Typhi CT18
KEGG pathway sty00410
Organism: Salmonella enterica subsp. enterica serovar Typhi CT18 (Prokaryotes > Bacteria > Enterobacteria > Salmonella)
Genes are placed on KEGG's reference pathway by orthology. The organism may not use every step.
Class: Metabolism > Metabolism of other amino acids

Reactions:
Propenoyl-CoA <=> 3-Hydroxypropionyl-CoA. 3-Hydroxypropionyl-CoA <=> Propenoyl-CoA + H2O (R03045, EC 4.2.1.17). Catalysed by 3-hydroxyacyl-CoA dehydrogenase / enoyl-CoA hydratase / 3-hydroxybutyryl-CoA epimerase: STY2620; 3-hydroxyacyl-CoA dehydrogenase / enoyl-CoA hydratase / 3-hydroxybutyryl-CoA epimerase / enoyl-CoA isomerase: fadB (STY3577).
beta-Alanine <=> 3-Oxopropanoate. beta-Alanine + 2-Oxoglutarate <=> 3-Oxopropanoate + L-Glutamate (R00908, EC 2.6.1.19). Catalysed by 4-aminobutyrate aminotransferase / (S)-3-amino-2-methylpropionate transaminase / 5-aminovalerate transaminase: gabT (STY2912).
beta-Alanine => Pantothenate. ATP + (R)-Pantoate + beta-Alanine <=> AMP + Diphosphate + Pantothenate (R02473, EC 6.3.2.1). Catalysed by pantoate--beta-alanine ligase: panC (STY0199).
L-Aspartate => beta-Alanine. L-Aspartate <=> beta-Alanine + CO2 (R00489, EC 4.1.1.11). Catalysed by aspartate 1-decarboxylase: panD (STY0198).
5,6-Dihydrouracil <=> Uracil. 5,6-Dihydrouracil + NAD+ <=> Uracil + NADH + H+ (R00977, EC 1.3.1.1). Catalysed by dihydropyrimidine dehydrogenase (NAD+) subunit PreT: STY2416.
4-Aminobutyraldehyde => 4-Aminobutanoate. 4-Aminobutyraldehyde + NAD+ + H2O <=> 4-Aminobutanoate + NADH + H+ (R02549, EC 1.2.1.19). Catalysed by aminobutyraldehyde dehydrogenase: STY1467.

Compounds on the reference map, across all species:
Acetyl-CoA; L-Aspartate; Malonyl-CoA; beta-Alanine; Propanoyl-CoA; Uracil; L-Histidine; 3-Oxopropanoate; Spermidine; 4-Aminobutanoate; Malonate; Carnosine; 5,6-Dihydrouracil; 4-Aminobutyraldehyde; Spermine; Propynoate; Pantothenate; Propenoyl-CoA; 1,3-Diaminopropane; 3-Hydroxypropanoate; N-Acetyl-beta-alanine; beta-Alanyl-N(pi)-methyl-L-histidine; beta-Alanyl-CoA; 3-Ureidopropionate; D-4'-Phosphopantothenate; Quinolinate; beta-Alanyl-L-arginine; beta-Alanyl-L-lysine; 3-Aminopropanal; 3-Hydroxypropionyl-CoA; beta-Nitropropanoate; 3-Aminopropiononitrile

Related pathways:
Fatty acid biosynthesis; Pyrimidine metabolism; Alanine, aspartate and glutamate metabolism; Arginine and proline metabolism; Cyanoamino acid metabolism; Propanoate metabolism; Pantothenate and CoA biosynthesis
